Organism: Mus musculus
Category: Metabolic

Reactions and transport
1. NADH + Dihydroxyacetone phosphate + Hydrogen Ion => NAD + Glycerol 3-phosphate; enzyme: Glycerol-3-phosphate dehydrogenase [NAD(+)], cytoplasmic (Gpd1)
2. Myristoleoyl-CoA + Glycerol 3-phosphate => Coenzyme A + LPA(14:1(9Z)/0:0); enzyme: Glycerol-3-phosphate acyltransferase 1, mitochondrial (Gpam)
3. Transport: LPA(14:1(9Z)/0:0) [Mitochondrial Outer Membrane] => LPA(14:1(9Z)/0:0) [Endoplasmic Reticulum Membrane]
4. Linoleoyl-CoA + LPA(14:1(9Z)/0:0) => Coenzyme A + PA(14:1(9Z)/18:2(9Z,12Z)); enzyme: 1-acyl-sn-glycerol-3-phosphate acyltransferase beta (Agpat2)
5. Water + PA(14:1(9Z)/18:2(9Z,12Z)) => DG(14:1(9Z)/18:2(9Z,12Z)/0:0) + Phosphate; enzyme: Phosphatidate phosphatase LPIN1 (Lpin1)
6. Clupanodonoyl-CoA + DG(14:1(9Z)/18:2(9Z,12Z)/0:0) => Coenzyme A + TG(14:1(9Z)/18:2(9Z,12Z)/22:5(7Z,10Z,13Z,16Z,19Z)); enzyme: Diacylglycerol O-acyltransferase 1 (Dgat1)

Linked pathways
Glycolysis via Dihydroxyacetone phosphate

Proteins
Diacylglycerol O-acyltransferase 1 (Dgat1, Q9Z2A7); Glycerol-3-phosphate acyltransferase 1, mitochondrial (Gpam, Q61586); Phosphatidate phosphatase LPIN1 (Lpin1, Q91ZP3); 1-acyl-sn-glycerol-3-phosphate acyltransferase beta (Agpat2, Q8K3K7); Glycerol-3-phosphate dehydrogenase [NAD(+)], cytoplasmic (Gpd1, P13707)

Metabolites
Clupanodonoyl-CoA; Coenzyme A; DG(14:1(9Z)/18:2(9Z,12Z)/0:0); Dihydroxyacetone phosphate; Glycerol 3-phosphate; Hydrogen Ion; LPA(14:1(9Z)/0:0); Linoleoyl-CoA; Myristoleoyl-CoA; NAD; NADH; PA(14:1(9Z)/18:2(9Z,12Z)); Phosphate; TG(14:1(9Z)/18:2(9Z,12Z)/22:5(7Z,10Z,13Z,16Z,19Z)); Water

Summary
A triglyceride (TG, triacylglycerol, TAG, or triacylglyceride) is an ester derived from glycerol and three fatty acids. Triglycerides are the main constituents of body fat in humans and other animals, as well as vegetable fat. They are also present in the blood to enable the bidirectional transference of adipose fat and blood glucose from the liver, and are a major component of human skin oils (Wikipedia). De novo biosynthesis of triglycerides is also known as the phosphatidic acid pathway, and it is mainly associated with the liver and adipose tissue. All membrane-localized enzymes are coloured dark green in the image. First, dihydroxyacetone phosphate (or glycerone phosphate) from glycolysis is used by the cytosolic enzyme glycerol-3-phosphate dehydrogenase [NAD(+)] to synthesize sn-glycerol 3-phosphate. Second, the mitochondrial outer membrane enzyme glycerol-3-phosphate acyltransferase esterifies an acyl-group to the sn-1 position of sn-glycerol 3-phosphate to form 1-acyl-sn-glycerol 3-phosphate (lysophosphatidic acid or LPA). The next three steps are localized to the endoplasmic reticulum membrane. The enzyme 1-acyl-sn-glycerol-3-phosphate acyltransferase converts LPA into phosphatidic acid (1,2-diacyl-sn-glycerol 3-phosphate) by esterifying an acyl-group to the sn-2 position of the glycerol backbone. Next, magnesium-dependent phosphatidate phosphatase catalyzes the conversion of phosphatidic acid into diacylglycerol. Last, the enzyme diacylglycerol O-acyltransferase synthesizes triacylglycerol from diacylglycerol and a fatty acyl-CoA.

Pathway: De Novo Triacylglycerol Biosynthesis TG(14:1(9Z)/18:2(9Z,12Z)/22:5(7Z,10Z,13Z,16Z,19Z)) (SMP0064529, PW065539)